Model Exported from COBRA Toolbox (emilpaulitz/PCM): MetaCyc:TCA cycle II (plants and fungi)
Organism: an organism or community that the file does not name
8 reactions and 2 genes.

1. 2-oxoglutarate:NAD+ 2-oxidoreductase (CoA-succinylating); (R08549), EC 1.2.1.105
   alpha-Ketoglutarate, 2-Oxoglutarate + CoA + NAD+ + 0.448643 prot_standard → NADH + Succinyl-CoA + CO2, carbon dioxide  (chloroplast)
   Note: Evidence and GPR from Uniprot or BRENDA

2. (S)-malate:NAD+ oxidoreductase (R00342), EC 1.1.1.37
   Malate + NAD+ + 0.00206286 prot_G00648 → NADH + Oxaloacetate + H+, proton  (chloroplast)
   Genes: ATCol_0_3G42020

3. (S)-malate:NAD+ oxidoreductase (reversible) (R00342_REV), EC 1.1.1.37
   NADH + Oxaloacetate + H+, proton + 0.0021426 prot_G00648 → Malate + NAD+  (chloroplast)
   Genes: ATCol_0_3G42020

4. (S)-malate hydro-lyase (fumarate-forming) (R01082), EC 4.2.1.2
   Malate + 0.448643 prot_standard → H2O, water + Fumarate  (chloroplast)
   Note: Imported from aragem model, gpr from Uniprot

5. acetyl-CoA:oxaloacetate C-acetyltransferase (thioester-hydrolysing) (R00351), EC 2.3.3.1, 2.3.3.3, 2.3.3.5, 2.3.3.16
   H2O, water + [FA0705] CoA 2:0 [Acetyl coenzyme A] + Oxaloacetate + 0.448643 prot_standard → H+, proton + Citrate + CoA  (chloroplast)

6. citrate hydro-lyase (cis-aconitate-forming) (R01325), EC 4.2.1.3
   Citrate + 4.73255 prot_G00492 → H2O, water + cis-Aconitate  (chloroplast)
   Genes: ATCol_0_2G19020

7. (S)-malate hydro-lyase (fumarate-forming) (reversible) (R01082_REV), EC 4.2.1.2
   H2O, water + Fumarate + 0.448643 prot_standard → Malate  (chloroplast)
   Note: Imported from aragem model, gpr from Uniprot

8. citrate hydro-lyase (cis-aconitate-forming) (reversible) (R01325_REV), EC 4.2.1.3
   H2O, water + cis-Aconitate + 4.82356 prot_G00492 → Citrate  (chloroplast)
   Genes: ATCol_0_2G19020